AGORA2 Cutibacterium acnes HL046PA1: Transport, extracellular (part 1 of 3)
Organism: Cutibacterium acnes HL046PA1
463 reactions and 114 genes.

reaction | equation | compartment | EC | gene rule | PMID
Transport of D-Glucuronate (in),1-hydroxy S-ibuprofen-glucuronide | 1-hydroxy S-ibuprofen-glucuronide [extracellular space] → 1-hydroxy S-ibuprofen-glucuronide [cytosol] | several | - | 765094.3.488_58.peg | -
beta-glucuronidase reaction product export,1-hydroxy S-ibuprofen | 1-hydroxy S-ibuprofen [cytosol] → 1-hydroxy S-ibuprofen [extracellular space] | several | - | - | -
transport of D-Glucuronate 1-OH-midazolam-glucuronide | 1-OH-midazolam-glucuronide [extracellular space] → 1-OH-midazolam-glucuronide [cytosol] | several | - | 765094.3.488_58.peg | -
beta-glucuronidase reaction product export 1-OH-midazolam | 1-OH-midazolam [cytosol] → 1-OH-midazolam [extracellular space] | several | - | - | -
2-Demethylmenaquinone 8 uptake via ABC transporter | 2-Demethylmenaquinone 8 [extracellular space] + ATP [cytosol] + Water [cytosol] → 2-Demethylmenaquinone 8 [cytosol] + ADP [cytosol] + proton [cytosol] + hydrogenphosphate [cytosol] | several | - | - | -
transport of D-Glucuronate 2-hydroxy-atorvastatin-acyl-glucuronide | 2-hydroxy-atorvastatin-acyl-glucuronide [extracellular space] → 2-hydroxy-atorvastatin-acyl-glucuronide [cytosol] | several | - | 765094.3.488_58.peg | -
beta-glucuronidase reaction product export 2-hydroxy-atorvastatin-acid / ortho-hydroxy-atorvastatin acid | 2-hydroxy-atorvastatin-acid / ortho-hydroxy-atorvastatin acid [cytosol] → 2-hydroxy-atorvastatin-acid / ortho-hydroxy-atorvastatin acid [extracellular space] | several | - | - | -
transport of D-Glucuronate 2-hydroxy-atorvastatin-lactone-glucuronide | 2-hydroxy-atorvastatin-lactone-glucuronide [extracellular space] → 2-hydroxy-atorvastatin-lactone-glucuronide [cytosol] | several | - | 765094.3.488_58.peg | -
beta-glucuronidase reaction product export 2-hydroxy-atorvastatin-lactone / ortho-hydroxy-atorvastatin lactone | 2-hydroxy-atorvastatin-lactone / ortho-hydroxy-atorvastatin lactone [cytosol] → 2-hydroxy-atorvastatin-lactone / ortho-hydroxy-atorvastatin lactone [extracellular space] | several | - | - | -
Transport of D-Glucuronate (in),2-hydroxy S-ibuprofen-glucuronide | 2-hydroxy S-ibuprofen-glucuronide [extracellular space] → 2-hydroxy S-ibuprofen-glucuronide [cytosol] | several | - | 765094.3.488_58.peg | -
beta-glucuronidase reaction product export,2-hydroxy-S-ibuprofen | 2-hydroxy-S-ibuprofen [cytosol] → 2-hydroxy-S-ibuprofen [extracellular space] | several | - | - | -
transport of D-Glucuronate 2-Hydroxy Carbamazepine Glucuronide | 2-Hydroxy Carbamazepine Glucuronide [extracellular space] → 2-Hydroxy Carbamazepine Glucuronide [cytosol] | several | - | 765094.3.488_58.peg | -
beta-glucuronidase reaction product export 2-Hydroxycarbamazepine | 2-Hydroxycarbamazepine [cytosol] → 2-Hydroxycarbamazepine [extracellular space] | several | - | - | -
transport of D-Glucuronate 2-Hydroxymetronidazole Glucuronide | 2-Hydroxymetronidazole Glucuronide [extracellular space] → 2-Hydroxymetronidazole Glucuronide [cytosol] | several | - | 765094.3.488_58.peg | -
beta-glucuronidase reaction product export 2-Hydroxymetronidazole | 2-Hydroxymetronidazole [cytosol] → 2-Hydroxymetronidazole [extracellular space] | several | - | - | -
Transport of D-Glucuronate (in),3-hydroxy S-ibuprofen-glucuronide | 3-hydroxy S-ibuprofen-glucuronide [extracellular space] → 3-hydroxy S-ibuprofen-glucuronide [cytosol] | several | - | 765094.3.488_58.peg | -
beta-glucuronidase reaction product export,3-hydroxy S-ibuprofen | 3-hydroxy S-ibuprofen [cytosol] → 3-hydroxy S-ibuprofen [extracellular space] | several | - | - | -
beta-glucuronidase reaction product export 3-methoxy-acetaminophen | 3-methoxy-acetaminophen [cytosol] → 3-methoxy-acetaminophen [extracellular space] | several | - | - | -
transport of D-Glucuronate 3-Hydroxy Carbamazepine Glucuronide | 3-Hydroxy Carbamazepine Glucuronide [extracellular space] → 3-Hydroxy Carbamazepine Glucuronide [cytosol] | several | - | 765094.3.488_58.peg | -
beta-glucuronidase reaction product export 3-Hydroxycarbamazepine | 3-Hydroxycarbamazepine [cytosol] → 3-Hydroxycarbamazepine [extracellular space] | several | - | - | -
transport of D-Glucuronate 3-Hydroxydesloratadine Glucuronide | 3-Hydroxydesloratadine Glucuronide [extracellular space] → 3-Hydroxydesloratadine Glucuronide [cytosol] | several | - | 765094.3.488_58.peg | -
beta-glucuronidase reaction product export 3-Hydroxydesloratadine | 3-Hydroxydesloratadine [cytosol] → 3-Hydroxydesloratadine [extracellular space] | several | - | - | -
transport of D-Glucuronate 3-Hydroxy N-Desethylamiodarone Glucuronide (3-Hydroxy_MDEA_Glc) (M15) | 3-Hydroxy N-Desethylamiodarone Glucuronide (3-Hydroxy_MDEA_Glc) (M15) [extracellular space] → 3-Hydroxy N-Desethylamiodarone Glucuronide (3-Hydroxy_MDEA_Glc) (M15) [cytosol] | several | - | 765094.3.488_58.peg | -
beta-glucuronidase reaction product export 3-Hydroxy N-Desethylamiodarone (3-Hydroxy_MDEA) (M8) | 3-Hydroxy N-Desethylamiodarone (3-Hydroxy_MDEA) (M8) [cytosol] → 3-Hydroxy N-Desethylamiodarone (3-Hydroxy_MDEA) (M8) [extracellular space] | several | - | - | -
transport of D-Glucuronate 3-Hydroxymorphinan O-Glucuronide | 3-Hydroxymorphinan O-Glucuronide [extracellular space] → 3-Hydroxymorphinan O-Glucuronide [cytosol] | several | - | 765094.3.488_58.peg | -
beta-glucuronidase reaction product export 3-Hydroxymorphinan | 3-Hydroxymorphinan [cytosol] → 3-Hydroxymorphinan [extracellular space] | several | - | - | -
transport of D-Glucuronate 4-Dehydroxytempol 1-O-Glucuronide | 4-Dehydroxytempol 1-O-Glucuronide [extracellular space] → 4-Dehydroxytempol 1-O-Glucuronide [cytosol] | several | - | 765094.3.488_58.peg | -
beta-glucuronidase reaction product export 4-Dehydroxytempol | 4-Dehydroxytempol [cytosol] → 4-Dehydroxytempol [extracellular space] | several | - | - | -
transport of D-Glucuronate 4-OH-midazolam-glucuronide | 4-OH-midazolam-glucuronide [extracellular space] → 4-OH-midazolam-glucuronide [cytosol] | several | - | 765094.3.488_58.peg | -
beta-glucuronidase reaction product export 4-OH-midazolam | 4-OH-midazolam [cytosol] → 4-OH-midazolam [extracellular space] | several | - | - | -
transport of D-Glucuronate 4-Hydroxydiclofenac Glucuronide | 4-Hydroxydiclofenac Glucuronide [extracellular space] → 4-Hydroxydiclofenac Glucuronide [cytosol] | several | - | 765094.3.488_58.peg | -
beta-glucuronidase reaction product export 4-Hydroxydiclofenac | 4-Hydroxydiclofenac [cytosol] → 4-Hydroxydiclofenac [extracellular space] | several | - | - | -
transport of D-Glucuronate 4-Hydroxybenzyl Ketoprofen Glucuronide | 4-Hydroxybenzyl Ketoprofen Glucuronide [extracellular space] → 4-Hydroxybenzyl Ketoprofen Glucuronide [cytosol] | several | - | 765094.3.488_58.peg | -
beta-glucuronidase reaction product export 4-Hydroxybenzyl Ketoprofen | 4-Hydroxybenzyl Ketoprofen [cytosol] → 4-Hydroxybenzyl Ketoprofen [extracellular space] | several | - | - | -
transport of D-Glucuronate 4-Hydroxy Levamisole Glucuronide | 4-Hydroxy Levamisole Glucuronide [extracellular space] → 4-Hydroxy Levamisole Glucuronide [cytosol] | several | - | 765094.3.488_58.peg | -
beta-glucuronidase reaction product export 4-Hydroxy Levamisole (M1) | 4-Hydroxy Levamisole (M1) [cytosol] → 4-Hydroxy Levamisole (M1) [extracellular space] | several | - | - | -
transport of D-Glucuronate 4-Hydroxymethamphetamine Glucuronide | 4-Hydroxymethamphetamine Glucuronide [extracellular space] → 4-Hydroxymethamphetamine Glucuronide [cytosol] | several | - | 765094.3.488_58.peg | -
beta-glucuronidase reaction product export 4-Hydroxymethamphetamine | 4-Hydroxymethamphetamine [cytosol] → 4-Hydroxymethamphetamine [extracellular space] | several | - | - | -
transport of D-Glucuronate 4-Hydroxypropranolol Glucuronide | 4-Hydroxypropranolol Glucuronide [extracellular space] → 4-Hydroxypropranolol Glucuronide [cytosol] | several | - | 765094.3.488_58.peg | -
beta-glucuronidase reaction product export 4-Hydroxypropanolol | 4-Hydroxypropanolol [cytosol] → 4-Hydroxypropanolol [extracellular space] | several | - | - | -
transport of D-Glucuronate 4-Hydroxy Triazolam Glucuronide | 4-Hydroxy Triazolam Glucuronide [extracellular space] → 4-Hydroxy Triazolam Glucuronide [cytosol] | several | - | 765094.3.488_58.peg | -
beta-glucuronidase reaction product export 4-Hydroxytriazolam | 4-Hydroxytriazolam [cytosol] → 4-Hydroxytriazolam [extracellular space] | several | - | - | -
transport of D-Glucuronate 4-Hydroxyvoriconazole Glucuronide | 4-Hydroxyvoriconazole Glucuronide [extracellular space] → 4-Hydroxyvoriconazole Glucuronide [cytosol] | several | - | 765094.3.488_58.peg | -
beta-glucuronidase reaction product export 4-Hydroxyvoriconazole | 4-Hydroxyvoriconazole [cytosol] → 4-Hydroxyvoriconazole [extracellular space] | several | - | - | -
transport of D-Glucuronate 5-hydroxy-fluvastatin-glucuronide | 5-hydroxy-fluvastatin-glucuronide [extracellular space] → 5-hydroxy-fluvastatin-glucuronide [cytosol] | several | - | 765094.3.488_58.peg | -
beta-glucuronidase reaction product export 5-hydroxy-fluvastatin | 5-hydroxy-fluvastatin [cytosol] → 5-hydroxy-fluvastatin [extracellular space] | several | - | - | -
transport of D-Glucuronate 5-Hydroxy-Sulfapyridine-O-Glucuronide | 5-Hydroxy-Sulfapyridine-O-Glucuronide [extracellular space] → 5-Hydroxy-Sulfapyridine-O-Glucuronide [cytosol] | several | - | 765094.3.488_58.peg | -
beta-glucuronidase reaction product export 5-Hydroxy-Sulfapyridine | 5-Hydroxy-Sulfapyridine [cytosol] → 5-Hydroxy-Sulfapyridine [extracellular space] | several | - | - | -
transport of D-Glucuronate 6-beta-OH-gliclazide-glucuronide | 6-beta-OH-gliclazide-glucuronide [extracellular space] → 6-beta-OH-gliclazide-glucuronide [cytosol] | several | - | 765094.3.488_58.peg | -
beta-glucuronidase reaction product export 6-beta-OH-gliclazide | 6-beta-OH-gliclazide [cytosol] → 6-beta-OH-gliclazide [extracellular space] | several | - | - | -
transport of D-Glucuronate 6-hydroxy-fluvastatin-glucuronide | 6-hydroxy-fluvastatin-glucuronide [extracellular space] → 6-hydroxy-fluvastatin-glucuronide [cytosol] | several | - | 765094.3.488_58.peg | -
beta-glucuronidase reaction product export 6-hydroxy-fluvastatin | 6-hydroxy-fluvastatin [cytosol] → 6-hydroxy-fluvastatin [extracellular space] | several | - | - | -
Transport of D-Glucuronate (in),7-beta-OH-gliclazide-glucuronide | 7-beta-OH-gliclazide-glucuronide [extracellular space] → 7-beta-OH-gliclazide-glucuronide [cytosol] | several | - | 765094.3.488_58.peg | -
beta-glucuronidase reaction product export,7-beta-OH-gliclazide | 7-beta-OH-gliclazide [cytosol] → 7-beta-OH-gliclazide [extracellular space] | several | - | - | -
transport of D-Glucuronate 7-hydroxy-Efavirenz Glucuronide | 7-hydroxy-Efavirenz Glucuronide [extracellular space] → 7-hydroxy-Efavirenz Glucuronide [cytosol] | several | - | 765094.3.488_58.peg | -
beta-glucuronidase reaction product export 7-hydroxy-Efavirenz | 7-hydroxy-Efavirenz [cytosol] → 7-hydroxy-Efavirenz [extracellular space] | several | - | - | -
transport of D-Glucuronate 8 14-Dihydroxyefavirenz Glucuronide | 8,14-Dihydroxyefavirenz Glucuronide [extracellular space] → 8,14-Dihydroxyefavirenz Glucuronide [cytosol] | several | - | 765094.3.488_58.peg | -
beta-glucuronidase reaction product export 8 14-Dihydroxyefavirenz | 8,14-Dihydroxyefavirenz [cytosol] → 8,14-Dihydroxyefavirenz [extracellular space] | several | - | - | -
transport of D-Glucuronate 8-hydroxy-Efavirenz Glucuronide | 8-hydroxy-Efavirenz Glucuronide [extracellular space] → 8-hydroxy-Efavirenz Glucuronide [cytosol] | several | - | 765094.3.488_58.peg | -
beta-glucuronidase reaction product export 8-hydroxy-Efavirenz | 8-hydroxy-Efavirenz [cytosol] → 8-hydroxy-Efavirenz [extracellular space] | several | - | - | -
N-Acetyl-D-glucosamine transport via PEP:Pyr PTS | N-acetyl-D-glucosamine [extracellular space] + Phosphoenolpyruvate [cytosol] → N-acetyl-D-glucosamine 6-phosphate(2-) [cytosol] + Pyruvate [cytosol] | several | 2.7.1.69 | unknown gene and (HMPREF9592_RS07275 or HMPREF9592_RS02620) and (HMPREF9592_RS07275 or HMPREF9592_RS02620) and HMPREF9592_RS07025 | -
transport of D-Glucuronate Acetaminophen glucuronide | Acetaminophen glucuronide [extracellular space] → Acetaminophen glucuronide [cytosol] | several | - | 765094.3.488_58.peg | -
transport of D-Glucuronate Acetaminophen Glucuronide | Acetaminophen Glucuronide [extracellular space] → Acetaminophen Glucuronide [cytosol] | several | - | 765094.3.488_58.peg | -
beta-glucuronidase reaction product export Acetaminophen | acetaminophen/ paracetamol [cytosol] → acetaminophen/ paracetamol [extracellular space] | several | - | - | -
R acetoin diffusion | (R)-Acetoin [extracellular space] ⇌ (R)-Acetoin [cytosol] | several | - | - | -
transport of D-Glucuronate Acetyl 4-Aminobenzoylglycine Glucuronide | Acetyl 4-Aminobenzoylglycine Glucuronide [extracellular space] → Acetyl 4-Aminobenzoylglycine Glucuronide [cytosol] | several | - | 765094.3.488_58.peg | -
beta-glucuronidase reaction product export Acetyl 4-Aminobenzoylglycine | Acetyl 4-Aminobenzoylglycine [cytosol] → Acetyl 4-Aminobenzoylglycine [extracellular space] | several | - | - | -
acetate transporter | Acetate [extracellular space] ⇌ Acetate [cytosol] | several | - | - | -
Adenosylcobalamin transport via ABC system | Adenosylcobalamin [extracellular space] + ATP [cytosol] + Water [cytosol] → Adenosylcobalamin [cytosol] + ADP [cytosol] + proton [cytosol] + hydrogenphosphate [cytosol] | several | - | 765094.3.622_54.peg or 765094.3.623_56.peg or 765094.3.624_55.peg or 765094.3.853_56.peg | -
L-alanyl-L-aspartate transport via ABC system | L-alanyl-L-aspartate [extracellular space] + ATP [cytosol] + Water [cytosol] → ADP [cytosol] + L-alanyl-L-aspartate [cytosol] + proton [cytosol] + hydrogenphosphate [cytosol] | several | - | HMPREF9592_RS09125 or (HMPREF9592_RS09130 or HMPREF9592_RS05465) or HMPREF9592_RS00770 or HMPREF9592_RS09145 | -
L-alanyl-L-glutamine transport via ABC system | L-alanyl-L-glutamine [extracellular space] + ATP [cytosol] + Water [cytosol] → ADP [cytosol] + L-alanyl-L-glutamine [cytosol] + proton [cytosol] + hydrogenphosphate [cytosol] | several | - | HMPREF9592_RS09125 or (HMPREF9592_RS05465 or HMPREF9592_RS09130) or HMPREF9592_RS00770 or HMPREF9592_RS09145 | -
L-alanyl-L-glutamate transport via ABC system | L-alanyl-L-glutamate [extracellular space] + ATP [cytosol] + Water [cytosol] → ADP [cytosol] + L-alanyl-L-glutamate [cytosol] + proton [cytosol] + hydrogenphosphate [cytosol] | several | - | HMPREF9592_RS09125 or (HMPREF9592_RS05465 or HMPREF9592_RS09130) or HMPREF9592_RS00770 or HMPREF9592_RS09145 | -
L-alanylglycine transport via ABC system | L-alanylglycine [extracellular space] + ATP [cytosol] + Water [cytosol] → ADP [cytosol] + L-alanylglycine [cytosol] + proton [cytosol] + hydrogenphosphate [cytosol] | several | - | HMPREF9592_RS09125 or (HMPREF9592_RS09130 or HMPREF9592_RS05465) or HMPREF9592_RS00770 or HMPREF9592_RS09145 | -
L-alanyl-L-histidine transport via ABC system | L-alanyl-L-histidine [extracellular space] + ATP [cytosol] + Water [cytosol] → ADP [cytosol] + L-alanyl-L-histidine [cytosol] + proton [cytosol] + hydrogenphosphate [cytosol] | several | - | HMPREF9592_RS09125 or (HMPREF9592_RS09130 or HMPREF9592_RS05465) or HMPREF9592_RS00770 or HMPREF9592_RS09145 | -
L-alanyl-L-leucine transport via ABC system | L-alanyl-L-leucine [extracellular space] + ATP [cytosol] + Water [cytosol] → ADP [cytosol] + L-alanyl-L-leucine [cytosol] + proton [cytosol] + hydrogenphosphate [cytosol] | several | - | HMPREF9592_RS09125 or (HMPREF9592_RS05465 or HMPREF9592_RS09130) or HMPREF9592_RS00770 or HMPREF9592_RS09145 | -
Transport of Alanine via Pat4 | L-alanine [extracellular space] ⇌ L-alanine [cytosol] | several | - | 765094.3.186.peg or 765094.3.437.peg or 765094.3.438.peg or 765094.3.2411.peg | -
L-alanyl-L-threonine transport via ABC system | L-alanyl-L-threonine [extracellular space] + ATP [cytosol] + Water [cytosol] → ADP [cytosol] + L-alanyl-L-threonine [cytosol] + proton [cytosol] + hydrogenphosphate [cytosol] | several | - | HMPREF9592_RS09125 or (HMPREF9592_RS09130 or HMPREF9592_RS05465) or HMPREF9592_RS00770 or HMPREF9592_RS09145 | -
L-alanine transport in via proton symport | L-alanine [extracellular space] + proton [extracellular space] → L-alanine [cytosol] + proton [cytosol] | several | - | HMPREF9592_RS01715 | -
Allatoin transport in via proton symport | Allantoin [extracellular space] + proton [extracellular space] ⇌ Allantoin [cytosol] + proton [cytosol] | several | - | HMPREF9592_RS10765 | -
transport of D-Glucuronate 4-Hydroxyalprazolam Glucuronide | 4-Hydroxyalprazolam Glucuronide [extracellular space] → 4-Hydroxyalprazolam Glucuronide [cytosol] | several | - | 765094.3.488_58.peg | -
beta-glucuronidase reaction product export 4-Hydroxyalprazolam | 4-Hydroxyalprazolam [cytosol] → 4-Hydroxyalprazolam [extracellular space] | several | - | - | -
transport of D-Glucuronate Alpha-Hydroxyalprazolam Glucuronide | Alpha-Hydroxyalprazolam Glucuronide [extracellular space] → Alpha-Hydroxyalprazolam Glucuronide [cytosol] | several | - | 765094.3.488_58.peg | -
beta-glucuronidase reaction product export Alpha-Hydroxyalprazolam | Alpha-Hydroxyalprazolam [cytosol] → Alpha-Hydroxyalprazolam [extracellular space] | several | - | - | -
transport of D-Glucuronate Desmethylalfentanil Glucuronide (AM14 Glucuronide) | Desmethylalfentanil Glucuronide (AM14 Glucuronide) [extracellular space] → Desmethylalfentanil Glucuronide (AM14 Glucuronide) [cytosol] | several | - | 765094.3.488_58.peg | -
beta-glucuronidase reaction product export Desmethylalfentanil (AM14) | Desmethylalfentanil (AM14) [cytosol] → Desmethylalfentanil (AM14) [extracellular space] | several | - | - | -
beta-glucuronidase reaction product export AM1c (cyclosporine) | AM1c (cyclosporine) [cytosol] → AM1c (cyclosporine) [extracellular space] | several | - | - | -
transport of D-Glucuronate AM1c-glucuronide (cyclosporine) | AM1c-glucuronide (cyclosporine) [extracellular space] → AM1c-glucuronide (cyclosporine) [cytosol] | several | - | 765094.3.488_58.peg | -
transport of D-Glucuronate N-(4-Hydroxyphenyl)Propanamide Glucuronide (AM5 Glucuronide) | N-(4-Hydroxyphenyl)Propanamide Glucuronide (AM5 Glucuronide) [extracellular space] → N-(4-Hydroxyphenyl)Propanamide Glucuronide (AM5 Glucuronide) [cytosol] | several | - | 765094.3.488_58.peg | -
beta-glucuronidase reaction product export N-(4-Hydroxyphenyl)Propanamide (AM5) | N-(4-Hydroxyphenyl)Propanamide (AM5) [cytosol] → N-(4-Hydroxyphenyl)Propanamide (AM5) [extracellular space] | several | - | - | -
transport of D-Glucuronate Desmethylnoralfentanil Glucuronide (AM6 Glucuronide) | Desmethylnoralfentanil Glucuronide (AM6 Glucuronide) [extracellular space] → Desmethylnoralfentanil Glucuronide (AM6 Glucuronide) [cytosol] | several | - | 765094.3.488_58.peg | -
beta-glucuronidase reaction product export Desmethylnoralfentanil (AM6) | Desmethylnoralfentanil (AM6) [cytosol] → Desmethylnoralfentanil (AM6) [extracellular space] | several | - | - | -
transport of D-Glucuronate Carboxylamiodarone Glucuronide (M19) | Carboxylamiodarone Glucuronide (M19) [extracellular space] → Carboxylamiodarone Glucuronide (M19) [cytosol] | several | - | 765094.3.488_58.peg | -
beta-glucuronidase reaction product export Carboxylamiodarone (M12) | Carboxylamiodarone (M12) [cytosol] → Carboxylamiodarone (M12) [extracellular space] | several | - | - | -
transport of D-Glucuronate Amiodarone Glucuronide (M16) | Amiodarone Glucuronide (M16) [extracellular space] → Amiodarone Glucuronide (M16) [cytosol] | several | - | 765094.3.488_58.peg | -
beta-glucuronidase reaction product export Amiodarone | Amiodarone [cytosol] → Amiodarone [extracellular space] | several | - | - | -
transport of D-Glucuronate Amantadine M6 Glucuronide | Amantadine M6 Glucuronide [extracellular space] → Amantadine M6 Glucuronide [cytosol] | several | - | 765094.3.488_58.peg | -
beta-glucuronidase reaction product export Oxidation Product Of M3 M6 | Oxidation Product Of M3 M6 [cytosol] → Oxidation Product Of M3 M6 [extracellular space] | several | - | - | -
transport of D-Glucuronate 4-Aminobenzoylglycine Glucuronide | 4-Aminobenzoylglycine Glucuronide [extracellular space] → 4-Aminobenzoylglycine Glucuronide [cytosol] | several | - | 765094.3.488_58.peg | -
beta-glucuronidase reaction product export 4-Aminobenzoylglycine | 4-Aminobenzoylglycine [cytosol] → 4-Aminobenzoylglycine [extracellular space] | several | - | - | -
arbutin transport via PEP:Pyr PTS | Arbutin [extracellular space] + Phosphoenolpyruvate [cytosol] → Arbutin 6-phosphate [cytosol] + Pyruvate [cytosol] | several | - | HMPREF9592_RS07025 and HMPREF9592_RS04655 and HMPREF9592_RS04655 and HMPREF9592_RS04655 and unknown gene | -
L-arabinose transport via ABC system | D-Arabinose [extracellular space] + ATP [cytosol] + Water [cytosol] → ADP [cytosol] + D-Arabinose [cytosol] + proton [cytosol] + hydrogenphosphate [cytosol] | several | - | - | -
L-asparagine reversible transport via proton symport | L-asparagine [extracellular space] + proton [extracellular space] ⇌ L-asparagine [cytosol] + proton [cytosol] | several | - | - | -
beta-glucuronidase reaction product export atorvastatin-acid | atorvastatin-acid [cytosol] → atorvastatin-acid [extracellular space] | several | - | - | -
transport of D-Glucuronate atorvastatin-acyl-glucuronide / G2 | atorvastatin-acyl-glucuronide / G2 [extracellular space] → atorvastatin-acyl-glucuronide / G2 [cytosol] | several | - | 765094.3.488_58.peg | -
transport of D-Glucuronate atorvastatin-ether-glucuronide -G1 | atorvastatin-ether-glucuronide -G1 [extracellular space] → atorvastatin-ether-glucuronide -G1 [cytosol] | several | - | 765094.3.488_58.peg | -
transport of D-Glucuronate atorvastatin-lactone-ether-glucuronide / G3 | atorvastatin-lactone-ether-glucuronide / G3 [extracellular space] → atorvastatin-lactone-ether-glucuronide / G3 [cytosol] | several | - | 765094.3.488_58.peg | -
beta-glucuronidase reaction product export atorvastatin-lactone | atorvastatin-lactone [cytosol] → atorvastatin-lactone [extracellular space] | several | - | - | -
transport of D-Glucuronate Bis-(P-Hydroxy-Phenyl)-Pyridyl-2-Methane Glucuronide | Bis-(P-Hydroxy-Phenyl)-Pyridyl-2-Methane Glucuronide [extracellular space] → Bis-(P-Hydroxy-Phenyl)-Pyridyl-2-Methane Glucuronide [cytosol] | several | - | 765094.3.488_58.peg | -
beta-glucuronidase reaction product export (Bis-(P-Hydroxyphenyl)-Pyridyl-2-Methane | (Bis-(P-Hydroxyphenyl)-Pyridyl-2-Methane [cytosol] → (Bis-(P-Hydroxyphenyl)-Pyridyl-2-Methane [extracellular space] | several | - | - | -
beta-glucuronidase reaction product export BILR 355 | BILR 355 [cytosol] → BILR 355 [extracellular space] | several | - | - | -
transport of D-Glucuronate BILR M10 | BILR M10 [extracellular space] → BILR M10 [cytosol] | several | - | 765094.3.488_58.peg | -
transport of D-Glucuronate BILR M12 | BILR M12 [extracellular space] → BILR M12 [cytosol] | several | - | 765094.3.488_58.peg | -
beta-glucuronidase reaction product export BILR M14 | BILR M14 [cytosol] → BILR M14 [extracellular space] | several | - | - | -
transport of D-Glucuronate BILR M15 | BILR M15 [extracellular space] → BILR M15 [cytosol] | several | - | 765094.3.488_58.peg | -
transport of D-Glucuronate BILR M16 | BILR M16 [extracellular space] → BILR M16 [cytosol] | several | - | 765094.3.488_58.peg | -
beta-glucuronidase reaction product export BILR M7 | BILR M7 [cytosol] → BILR M7 [extracellular space] | several | - | - | -
transport of D-Glucuronate Bosentan Glucuronide | Bosentan Glucuronide [extracellular space] → Bosentan Glucuronide [cytosol] | several | - | 765094.3.488_58.peg | -
beta-glucuronidase reaction product export Bosentan | Bosentan [cytosol] → Bosentan [extracellular space] | several | - | - | -
Biotin transport via ABC system | ATP [cytosol] + Biotin [extracellular space] + Water [cytosol] → ADP [cytosol] + Biotin [cytosol] + proton [cytosol] + hydrogenphosphate [cytosol] | several | - | 765094.3.1084_18.peg or 765094.3.1085_17.peg | -
transport of D-Glucuronate Benzoic acid glucuronide | Benzoic Acid Glucuronide [extracellular space] → Benzoic Acid Glucuronide [cytosol] | several | - | 765094.3.488_58.peg | -
beta-glucuronidase reaction product export Benzoate | benzoate [cytosol] → benzoate [extracellular space] | several | - | - | -
Transport of D-Glucuronate (in),S-carboxy ibuprofen glucuronide | S-carboxy ibuprofen glucuronide [extracellular space] → S-carboxy ibuprofen glucuronide [cytosol] | several | - | 765094.3.488_58.peg | -
beta-glucuronidase reaction product export,S-carboxy ibuprofen | S-carboxy ibuprofen [cytosol] → S-carboxy ibuprofen [extracellular space] | several | - | - | -
Calcium transport via proton antiport, irreversible | calcium(2+) [extracellular space] + proton [cytosol] → calcium(2+) [cytosol] + proton [extracellular space] | several | - | - | -
Cob(1)alamin transport via ABC system | ATP [cytosol] + Cob(I)alamin [extracellular space] + Water [cytosol] → ADP [cytosol] + Cob(I)alamin [cytosol] + proton [cytosol] + hydrogenphosphate [cytosol] | several | 3.6.3.33 | unknown gene and HMPREF9592_RS08135 and unknown gene and HMPREF9592_RS08130 | -
Cob(II)alamin transport via ABC system | ATP [cytosol] + Cob(II)alamin [extracellular space] + Water [cytosol] → ADP [cytosol] + Cob(II)alamin [cytosol] + proton [cytosol] + hydrogenphosphate [cytosol] | several | - | unknown gene and HMPREF9592_RS08135 and HMPREF9592_RS08130 | -
transport of D-Glucuronate Carbamazepine Glucuronide | Carbamazepine Glucuronide [extracellular space] → Carbamazepine Glucuronide [cytosol] | several | - | 765094.3.488_58.peg | -
beta-glucuronidase reaction product export Carbamazepine | Carbamazepine [cytosol] → Carbamazepine [extracellular space] | several | - | - | -
cadmium transport out via ABC system | ATP [cytosol] + Cadmium [cytosol] + Water [cytosol] → ADP [cytosol] + Cadmium [extracellular space] + proton [cytosol] + hydrogenphosphate [cytosol] | several | 3.6.3.3, 3.6.3.46 | HMPREF9592_RS10930 or HMPREF9592_RS02690 | -
cadmium transport out via antiport, reversible | Cadmium [cytosol] + proton [extracellular space] + potassium [extracellular space] ⇌ Cadmium [extracellular space] + proton [cytosol] + potassium [cytosol] | several | - | HMPREF9592_RS05250 | -
potassium transport via uniport reversible (facilitated diffusion) | potassium [extracellular space] ⇌ potassium [cytosol] | several | - | - | -
potassium proton antiporter irreversible | proton [extracellular space] + potassium [cytosol] → proton [cytosol] + potassium [extracellular space] | several | - | HMPREF9592_RS04390 or HMPREF9592_RS04385 | -
H+/K+ Gastric/Non-Gastric P-ATPase And ABC ATPase | ATP [cytosol] + Water [cytosol] + potassium [extracellular space] → ADP [cytosol] + proton [extracellular space] + potassium [cytosol] + hydrogenphosphate [cytosol] | several | 3.6.3.10, 3.6.3.12 | HMPREF9592_RS08090 or HMPREF9592_RS08095 or HMPREF9592_RS08085 | -
Zinc transport out via antiport | proton [extracellular space] + potassium [extracellular space] + Zinc [cytosol] ⇌ proton [cytosol] + potassium [cytosol] + Zinc [extracellular space] | several | - | HMPREF9592_RS05250 | -
zinc transport via ABC system | ATP [cytosol] + Water [cytosol] + Zinc [extracellular space] → ADP [cytosol] + proton [cytosol] + hydrogenphosphate [cytosol] + Zinc [cytosol] | several | 3.6.3.5 | (HMPREF9592_RS02340 or HMPREF9592_RS00570) and HMPREF9592_RS02350 and (HMPREF9592_RS00580 or HMPREF9592_RS02360) | -
transport of D-Glucuronate CD6168 Glucuronide | CD6168 Glucuronide [extracellular space] → CD6168 Glucuronide [cytosol] | several | - | 765094.3.488_58.peg | -
beta-glucuronidase reaction product export CD6168 | CD6168 [cytosol] → CD6168 [extracellular space] | several | - | - | -
cellobiose transport via PEPPyr PTS | cellobiose [extracellular space] + Phosphoenolpyruvate [cytosol] → 6-Phospho-beta-D-glucosyl-(1,4)-D-glucose [cytosol] + Pyruvate [cytosol] | several | - | HMPREF9592_RS04845 and HMPREF9592_RS04840 | -
L-cysteinylglycine transport via ABC system | ATP [cytosol] + L-cysteinylglycine [extracellular space] + Water [cytosol] → ADP [cytosol] + L-cysteinylglycine [cytosol] + proton [cytosol] + hydrogenphosphate [cytosol] | several | - | HMPREF9592_RS09125 or (HMPREF9592_RS05465 or HMPREF9592_RS09130) or HMPREF9592_RS00770 or HMPREF9592_RS09145 | -
transport of D-Glucuronate Chloramphenicol 3-Glucuronide | Chloramphenicol 3-Glucuronide [extracellular space] → Chloramphenicol 3-Glucuronide [cytosol] | several | - | 765094.3.488_58.peg | -
beta-glucuronidase reaction product export Chloramphenicol | Chloramphenicol [cytosol] → Chloramphenicol [extracellular space] | several | - | - | -
transport of D-Glucuronate Carboxycelecoxib Glucuronide | Carboxycelecoxib Glucuronide [extracellular space] → Carboxycelecoxib Glucuronide [cytosol] | several | - | 765094.3.488_58.peg | -
beta-glucuronidase reaction product export Carboxycelecoxib | Carboxycelecoxib [cytosol] → Carboxycelecoxib [extracellular space] | several | - | - | -
transport of D-Glucuronate Celecoxib Glucuronide | Celecoxib Glucuronide [extracellular space] → Celecoxib Glucuronide [cytosol] | several | - | 765094.3.488_58.peg | -
beta-glucuronidase reaction product export Celecoxib | Celecoxib [cytosol] → Celecoxib [extracellular space] | several | - | - | -
beta-glucuronidase reaction product export Clopidogrel Carboxylic Acid | Clopidogrel Carboxylic Acid [cytosol] → Clopidogrel Carboxylic Acid [extracellular space] | several | - | - | -
transport of D-Glucuronate Clopidogrel Acyl-Beta-D-Glucuronide | Clopidogrel Acyl-Beta-D-Glucuronide [extracellular space] → Clopidogrel Acyl-Beta-D-Glucuronide [cytosol] | several | - | 765094.3.488_58.peg | -
CO2 Transporter via Diffusion | Carbon dioxide [extracellular space] ⇌ Carbon dioxide [cytosol] | several | - | - | -
cobalt transport in/out via permease (no H+) | Co2+ [cytosol] ⇌ Co2+ [extracellular space] | several | - | HMPREF9592_RS01960 | -
beta-glucuronidase reaction product export cerivastatin-M1 | cerivastatin-M1 [cytosol] → cerivastatin-M1 [extracellular space] | several | - | - | -
beta-glucuronidase reaction product export cerivastatin-M23 | cerivastatin-M23 [cytosol] → cerivastatin-M23 [extracellular space] | several | - | - | -
cytosine transport inout via proton symporter | cytosine [extracellular space] + proton [extracellular space] ⇌ cytosine [cytosol] + proton [cytosol] | several | - | (WP_002524519.1 and unknown gene) or HMPREF9592_RS10765 | -
transport of D-Glucuronate cerivastatin-M1-glucuronide | cerivastatin-M1-glucuronide [extracellular space] → cerivastatin-M1-glucuronide [cytosol] | several | - | 765094.3.488_58.peg | -
transport of D-Glucuronate cerivastatin-M23-glucuronide | cerivastatin-M23-glucuronide [extracellular space] → cerivastatin-M23-glucuronide [cytosol] | several | - | 765094.3.488_58.peg | -